One subsystem of reduced_model_S2 (LewisLabUCSD/iCHO3K), a genome-scale metabolic model of an organism or community that the file does not name: 1377 reactions and 130 genes (part 3 of 7).

reaction | equation | compartment | EC | gene rule | PMID
acetyl-CoA C-acyltransferase (n-C18:0) | CoA + 3-oxooctadecanoyl-coa(4-) → acetyl-coa + palmitoyl-coa (n-c16:0coa) | mitochondrion | - | Acaa2 or Hadhb | -
Transport of (S)-3-Hydroxyoctadecanoyl Coenzyme A from Mitochondria into the Cytosol | 3-hydroxyoctadecanoyl-coa(4-) [mitochondrion] ⇌ 3-hydroxyoctadecanoyl-coa(4-) [cytosol] | several | - | Dbi | -
Very-Long-Chain (3R)-3-Hydroxyacyl Coenzyme A Dehydratase | 3-hydroxyoctadecanoyl-coa(4-) → h2o + trans-octadec-2-enoyl-coa | cytosol | - | Hacd3 or Higd2a or Hacd1 or Hacd4 or Hacd2 | -
acyl-CoA thioesterase (C18:12) | h2o + trans-octadec-2-enoyl-coa → H+ + CoA + elaidic acid | cytosol | - | Acot7 or Acot11 or Acot13 or Acot12 or Them4 | -
fatty-acid--CoA ligase | atp c10h12n5o13p3 + CoA + elaidic acid → amp c10h12n5o7p + diphosphate + trans-octadec-2-enoyl-coa | cytosol | - | Acsl1 or Acsl3 or Acsbg1 or Acsl4 or Acsl6 or LOC100772169 or Acsbg2 or Acsl5 or LOC100773414 or Slc27a3 | -
carnitine O-palmitoyltransferase | l-carnitine + trans-octadec-2-enoyl-coa ⇌ CoA + elaidic carnitine | cytosol | - | Cpt1c or Cpt1b or Cpt1a | -
transport into the mitochondria (carnitine) | elaidic carnitine [cytosol] → elaidic carnitine [mitochondrion] | several | - | Slc25a20 | -
carnitine fatty-acyl transferase (elaidic carnitine) | CoA + elaidic carnitine → l-carnitine + trans-octadec-2-enoyl-coa | mitochondrion | - | Cpt2 | -
Beta oxidation fatty acid | h2o + CoA + NAD+ + FAD + trans-octadec-2-enoyl-coa → acetyl-coa + H+ + NADH + FADH2 + 7e-hexadecenoyl coenzyme a | mitochondrion | - | (Acadl or Acadvl) and Hadha and Hadhb | -
Beta oxidation fatty acid | h2o + CoA + NAD+ + FAD + 7e-hexadecenoyl coenzyme a → acetyl-coa + H+ + NADH + FADH2 + (5E)-tetradecenoyl-CoA | mitochondrion | - | (Acadvl or Acadl) and Hadha and Hadhb | -
Beta oxidation fatty acid | h2o + CoA + NAD+ + FAD + (5E)-tetradecenoyl-CoA → acetyl-coa + H+ + NADH + FADH2 + (3e)c12:1 fatty acyl-coa, derived from c18:1 | mitochondrion | - | Acadl and Hadha and Hadhb | -
Beta oxidation fatty acid | h2o + CoA + NAD+ + (3e)c12:1 fatty acyl-coa, derived from c18:1 → acetyl-coa + H+ + NADH + decanoyl-coa (n-c10:0coa) | mitochondrion | - | (Eci1 or LOC100773350 or Eci2) and Hadha and Hadhb | -
Carnitine O-Palmitoyltransferase | l-carnitine + 9e-octadecenoic acid ⇌ CoA + elaidic carnitine | cytosol | - | Cpt1a or Cpt1c or Cpt1b | -
Long-Chain-Fatty-Acid Coenzyme A Ligase | atp c10h12n5o13p3 + CoA + elaidic acid ⇌ amp c10h12n5o7p + diphosphate + 9e-octadecenoic acid | cytosol | - | Acsl4 or Acsbg1 or Acsl3 or Acsbg2 or Slc27a2 or Acsl1 or Acsl6 or Acsl5 | -
Palmitoyl Coenzyme A Hydrolase | h2o + 9e-octadecenoic acid → H+ + CoA + elaidic acid | cytosol | - | LOC100753222 or LOC100753824 or Acot7 or Baat or LOC100756541 or Them5 or Them4 or LOC100772859 or LOC100773433 or LOC118238884 | -
acyl-CoA dehydrogenase (n-C18:0) | FAD + stearoyl-coa (n-c18:0coa) → FADH2 + trans-octadec-2-enoyl-coa | mitochondrion | - | Acadm or Acadl or Acadvl or Acad9 | -
mitochondrial acyl-CoA thioesterase (C18:0) | h2o + stearoyl-coa (n-c18:0coa) → CoA + H+ + octadecanoate (n-c18:0) | mitochondrion | 3.1.2.2 | Acot7 or Acot12 or Acot9 or Acot13 | -
acyl-CoA dehydrogenase (n-C20:0) | FAD + arachidyl coenzyme a → FADH2 + trans-2-icosenoyl-CoA(4-) | mitochondrion | - | Acadm or Acadl or Acadvl or Acad9 | -
3-hydroxyacyl-CoA dehydratase (n-C20:0) | h2o + trans-2-icosenoyl-CoA(4-) ⇌ 3-hydroxyeicosanoyl-coa (4-) | mitochondrion | - | Hadha | -
3-hydroxyacyl-CoA dehydrogenase (n-C20:0) | NAD+ + 3-hydroxyeicosanoyl-coa (4-) → H+ + NADH + 3-oxoicosanoyl-coa(4-) | mitochondrion | - | Hadha or Hadh | -
acetyl-CoA C-acyltransferase (n-C20:0) | CoA + 3-oxoicosanoyl-coa(4-) → acetyl-coa + stearoyl-coa (n-c18:0coa) | mitochondrion | - | Acaa2 or Hadhb | -
RE0577 | h2o + arachidyl coenzyme a ⇌ CoA + H+ + arachidate | mitochondrion | - | LOC100772859 or Acot7 | -
production of Palmitoylcarnitine | l-carnitine + palmitoyl-coa (n-c16:0coa) ⇌ CoA + L-Palmitoylcarnitine | cytosol | 2.3.1.21 | Cpt1c or Cpt1b or Cpt1a | -
C160 transport into the mitochondria | L-Palmitoylcarnitine [cytosol] → L-Palmitoylcarnitine [mitochondrion] | several | - | Slc25a20 | -
Palmitoyl-CoA:L-carnitine O-palmitoyltransferase Fatty acid metabolism EC:2.3.1.21 | l-carnitine + hexadec-2-enoyl-CoA ⇌ CoA + Hexadecenoyl carnitine | cytosol | - | Cpt1c or Cpt1b or Cpt1a | -
C161 transport into the mitochondria | Hexadecenoyl carnitine [cytosol] → Hexadecenoyl carnitine [mitochondrion] | several | - | Slc25a20 | -
transport of Hexadecenoyl-CoA into mitochondrial matrix | CoA + Hexadecenoyl carnitine → l-carnitine + hexadec-2-enoyl-CoA | mitochondrion | - | Cpt2 | -
carnitine O-palmitoyltransferase | l-carnitine + trans-hexadec-2-enoyl-coa ⇌ CoA + trans-hexadec-2-enoyl carnitine | cytosol | - | Cpt1c or Cpt1b or Cpt1a | -
C161 transport into the mitochondria | trans-hexadec-2-enoyl carnitine [cytosol] → trans-hexadec-2-enoyl carnitine [mitochondrion] | several | - | Slc25a20 | -
C161 transport into the mitochondria | CoA + trans-hexadec-2-enoyl carnitine → l-carnitine + trans-hexadec-2-enoyl-coa | mitochondrion | - | Cpt2 | -
Carnitine O-Palmitoyltransferase | l-carnitine + 7z-hexadecenoyl coenzyme a ⇌ CoA + trans-hexadec-2-enoyl carnitine | cytosol | - | Cpt1a or Cpt1c or Cpt1b | -
production of stearoylcarnitine | l-carnitine + stearoyl-coa (n-c18:0coa) ⇌ CoA + stearoylcarnitine | cytosol | - | Cpt1c or Cpt1b or Cpt1a | -
C180 transport into the mitochondria | stearoylcarnitine [cytosol] → stearoylcarnitine [mitochondrion] | several | - | Slc25a20 | -
carnitine O-stearoyl transferase | CoA + stearoylcarnitine → l-carnitine + stearoyl-coa (n-c18:0coa) | mitochondrion | - | Cpt2 | -
transport of Octadecenoyl-CoA into mitochondrial matrix | l-carnitine + octadecenoyl-coa (n-c18:1coa) ⇌ CoA + octadecenoyl carnitine | cytosol | - | Cpt1c or Cpt1b or Cpt1a | -
C181 transport into the mitochondria | octadecenoyl carnitine [cytosol] → octadecenoyl carnitine [mitochondrion] | several | - | Slc25a20 | -
transport of Octadecenoyl-CoA into mitochondrial matrix | CoA + octadecenoyl carnitine → l-carnitine + octadecenoyl-coa (n-c18:1coa) | mitochondrion | - | Cpt2 | -
Beta oxidation fatty acid | h2o + CoA + NAD+ + FAD + octadecenoyl-coa (n-c18:1coa) → acetyl-coa + H+ + NADH + FADH2 + 7z-hexadecenoyl coenzyme a | mitochondrion | - | (Acadl or Acadvl) and Hadha and Hadhb | -
Long-Chain-Acyl Coenzyme A Dehydrogenase | FAD + octadecenoyl-coa (n-c18:1coa) → FADH2 + (2E,9Z)-octadecadienoyl-CoA(4-) | mitochondrion | - | Acadl or Acad9 | -
Carnitine O-Palmitoyltransferase | l-carnitine + 13z-octadecenoyl coenzyme a ⇌ CoA + octadecenoyl carnitine | cytosol | - | Cpt1a or Cpt1c or Cpt1b | -
carnitine C20:4 transferase | c20:4-coa + l-carnitine ⇌ CoA + c20:4 carnitine | cytosol | - | Cpt1c or Cpt1b or Cpt1a | -
arachidonic acid transport into the mitochondria | c20:4 carnitine [cytosol] → c20:4 carnitine [mitochondrion] | several | - | Slc25a20 | -
arachidonic acid transport into the mitochondria | CoA + c20:4 carnitine → c20:4-coa + l-carnitine | mitochondrion | - | Cpt2 | -
carnitine C22:6 transferase | cervonyl coenzyme a + l-carnitine ⇌ CoA + cervonyl carnitine | cytosol | - | Cpt1c or Cpt1b or Cpt1a | -
C226 transport into the mitochondria | cervonyl carnitine [cytosol] → cervonyl carnitine [mitochondrion] | several | - | Slc25a20 | -
C226 transport into the mitochondria | CoA + cervonyl carnitine → l-carnitine + cervonyl coenzyme a | mitochondrion | - | Cpt2 | -
acyl-CoA dehydrogenase (n-3,C22:6) | FAD + cervonyl coenzyme a → FADH2 + (2E,4Z,7Z,10Z,13Z,16Z,19Z)-docosaheptaenoyl-coenzyme A | mitochondrion | - | Acadvl | -
3-hydroxyacyl-CoA dehydratase (n-3,C22:6) | h2o + (2E,4Z,7Z,10Z,13Z,16Z,19Z)-docosaheptaenoyl-coenzyme A ⇌ 3(s)-hydroxy-docosa-7,10,13,16-all-cis-tetraenoyl-coa | mitochondrion | - | Hadha | -
3-hydroxyacyl-CoA dehydrogenase (n-3,C22:6) | NAD+ + 3(s)-hydroxy-docosa-7,10,13,16-all-cis-tetraenoyl-coa → H+ + NADH + (7Z,10Z,13Z,16Z)-3-oxodocosatetraenoyl-CoA(4-) | mitochondrion | - | Hadha | -
acetyl-CoA C-acyltransferase (n-3,C22:6) | CoA + (7Z,10Z,13Z,16Z)-3-oxodocosatetraenoyl-CoA(4-) → acetyl-coa + timnodonyl coenzyme a | mitochondrion | - | Acaa2 or Hadhb | -
acyl-coenzyme A thioesterase (n-C22:6CoA) | h2o + cervonyl coenzyme a → CoA + H+ + cervonic acid, c22:6 n-3 | mitochondrion | - | Acot7 or Acot11 or Acot13 or Acot12 or Them4 | -
Beta Oxidation of Long Chain Fatty Acid | 10 h2o + 10 CoA + 10 NAD+ + 4 FAD + cervonyl coenzyme a → 11 acetyl-coa + 10 H+ + 10 NADH + 4 FADH2 | mitochondrion | - | Acads or Acadm | -
Fatty Acid Beta Oxidation (C22:6->C22:7), Mitochondrial | FAD + cervonyl coenzyme a → FADH2 + 2,4,7,10,13,16,19-docosaheptenoyl coenzyme a | mitochondrion | - | Acadvl | -
Fatty Acid Beta Oxidation (C22:7->C22:6), Mitochondrial | H+ + NADPH + 2,4,7,10,13,16,19-docosaheptenoyl coenzyme a → NADP+ + 3,7,10,13,16,19-docosahexenoyl coenzyme a | mitochondrion | - | Decr1 | -
Isomerization (C22:6), Mitochondrial | 3,7,10,13,16,19-docosahexenoyl coenzyme a → (2E,7Z,10Z,13Z,16Z,19Z)-docosahexaenoyl-coenzyme A | mitochondrion | - | Eci1 | -
Fatty Acid Beta Oxidation (C22:6->C20:5), Mitochondrial | h2o + CoA + NAD+ + (2E,7Z,10Z,13Z,16Z,19Z)-docosahexaenoyl-coenzyme A → acetyl-coa + H+ + NADH + (5Z,8Z,11Z,14Z,17Z)-icosapentaenoyl-CoA(4-) | mitochondrion | - | Acadvl and Hadha and Hadhb | -
Hydrolysis of 5, 8, 11, 14, 17-Eicosapentenoylcoa to 5, 8, 11, 14, 17-Eicosapentenoic Acid | h2o + (5Z,8Z,11Z,14Z,17Z)-icosapentaenoyl-CoA(4-) → CoA + H+ + 5,8,11,14,17-eicosapentenoic acid | mitochondrion | - | LOC100753522 or Acot7 or LOC100761464 or Acot13 | -
Fatty Acid Beta Oxidation (C20:5->C18:5), Mitochondrial | h2o + CoA + NAD+ + FAD + (5Z,8Z,11Z,14Z,17Z)-icosapentaenoyl-CoA(4-) → acetyl-coa + H+ + NADH + FADH2 + (3z,6z,9z,12z,15z)-octadecapentaenoyl-coa (c18:5 fatty acyl-coa, derived from c20:5) | mitochondrion | - | Acadvl and Hadha and Hadhb | -
carnitine O-palmitoyltransferase | l-carnitine + clupanodonyl coa ⇌ CoA + clupanodonyl carnitine | cytosol | - | Cpt1c or Cpt1b or Cpt1a | -
transport into the mitochondria (carnitine) | clupanodonyl carnitine [cytosol] → clupanodonyl carnitine [mitochondrion] | several | - | Slc25a20 | -
carnitine transferase | CoA + clupanodonyl carnitine → l-carnitine + clupanodonyl coa | mitochondrion | - | Cpt2 | -
acyl-CoA dehydrogenase (n-3,C22:5) | FAD + clupanodonyl coa → FADH2 + 2-trans-7,10,13,16,19-all-cis-docosahexaenoyl-coa | mitochondrion | - | Acadvl | -
3-hydroxyacyl-CoA dehydratase (n-3,C22:5) | h2o + 2-trans-7,10,13,16,19-all-cis-docosahexaenoyl-coa ⇌ 3(s)-hydroxy-docosa-7,10,13,16,19-all-cis-pentaenoyl-coa | mitochondrion | - | Hadha | -
3-hydroxyacyl-CoA dehydrogenase (n-3,C22:5) | NAD+ + 3(s)-hydroxy-docosa-7,10,13,16,19-all-cis-pentaenoyl-coa → H+ + NADH + 3-oxo-docosa-7,10,13,16,19-all-cis-pentaenoyl-coa | mitochondrion | - | Hadha | -
acetyl-CoA C-acyltransferase (n-3,C22:5) | CoA + 3-oxo-docosa-7,10,13,16,19-all-cis-pentaenoyl-coa → acetyl-coa + timnodonyl coenzyme a | mitochondrion | - | Acaa2 or Hadhb | -
Enoyl Coenzyme A Hydratase | 10 h2o + 10 CoA + 10 NAD+ + 5 FAD + clupanodonyl coa → 11 acetyl-coa + 10 H+ + 10 NADH + 5 FADH2 | mitochondrion | - | Hsd17b10 or Acadvl or Acadl or Acadm or Echs1 or Hadhb or Acaa2 or Acad9 | -
carnitine O-palmitoyltransferase | l-carnitine + dihomo-gamma-linolenyl coenzyme a ⇌ CoA + O-dihomo-gamma-linolenyl-L-carnitine | cytosol | - | Cpt1c or Cpt1b or Cpt1a | -
transport into the mitochondria (carnitine) | O-dihomo-gamma-linolenyl-L-carnitine [cytosol] → O-dihomo-gamma-linolenyl-L-carnitine [mitochondrion] | several | - | Slc25a20 | -
carnitine fatty-acyl transferase (Dihomo-gamma-linolenyl carnitine) | CoA + O-dihomo-gamma-linolenyl-L-carnitine → l-carnitine + dihomo-gamma-linolenyl coenzyme a | mitochondrion | - | Cpt2 | -
Beta oxidation of fatty acid | h2o + CoA + NAD+ + FAD + dihomo-gamma-linolenyl coenzyme a → acetyl-coa + H+ + NADH + FADH2 + gamma-linolenoyl-coa | mitochondrion | - | (Acadvl or Acadl) and Hadha and Hadhb | -
acyl-CoA dehydrogenase (n-6,C20:3) | FAD + dihomo-gamma-linolenyl coenzyme a → FADH2 + (2E,8Z,11Z,14Z)-icosatetraenoyl-CoA(4-) | mitochondrion | - | Acadl or Acadvl or Acad9 | -
carnitine O-palmitoyltransferase | l-carnitine + 4,8 dimethylnonanoyl-coa ⇌ CoA + 4,8 dimethylnonanoyl carnitine | cytosol | - | Cpt1c or Cpt1b or Cpt1a | -
4,8 dimethylnonanoyl crn transport | 4,8 dimethylnonanoyl carnitine [cytosol] → 4,8 dimethylnonanoyl carnitine [mitochondrion] | several | - | Slc25a20 | -
carnitine fatty-acyl transferase (4,8 dimethylnonanoyl carnitine) | CoA + 4,8 dimethylnonanoyl carnitine → l-carnitine + 4,8 dimethylnonanoyl-coa | mitochondrion | - | Cpt2 | -
alpha-Methylacyl-CoA racemase (dimethyl-nonanoyl-CoA) | 4,8 dimethylnonanoyl-coa ⇌ 4(s),8-dimethyl-nonanoyl-coa | mitochondrion | - | LOC100758278 | -
acyl-CoA dehydrogenase (dimethyl-nonanoyl-CoA) | FAD + 4(s),8-dimethyl-nonanoyl-coa → FADH2 + 4(r),8-dimethyl-trans-2-nonenoyl coenzyme a | mitochondrion | - | Acadl or Acadvl or Acad9 | -
3-hydroxyacyl-CoA dehydratase (dimethyl-nonanoyl-CoA) | h2o + 4(r),8-dimethyl-trans-2-nonenoyl coenzyme a ⇌ 3(s)-hydroxy-4(r),8-dimethyl-nonanoyl-coa | mitochondrion | - | Hadha | -
3-hydroxyacyl-CoA dehydrogenase (dimethyl-nonanoyl-CoA) | NAD+ + 3(s)-hydroxy-4(r),8-dimethyl-nonanoyl-coa → H+ + NADH + 3-oxo-4(r),8-dimethyl-nonanoyl-coa | mitochondrion | - | Hadha | -
acetyl-CoA C-acyltransferase (dimethyl-nonanoyl-CoA) | CoA + 3-oxo-4(r),8-dimethyl-nonanoyl-coa → acetyl-coa + 2,6 dimethylheptanoyl-coa | mitochondrion | - | Acaa2 or Hadhb | -
alpha-Methylacyl-CoA racemase (dimethyl-heptanoyl-CoA) | 2,6 dimethylheptanoyl-coa ⇌ 2(s),6-dimethyl-heptanoyl-coa | mitochondrion | - | LOC100758278 | -
acyl-CoA dehydrogenase (dimethyl-heptanoyl-CoA) | FAD + 2(s),6-dimethyl-heptanoyl-coa → FADH2 + 2,6-dimethyl-trans-2-heptenoyl coenzyme a | mitochondrion | - | Acadl or Acadvl or Acad9 | -
3-hydroxyacyl-CoA dehydratase (dimethyl-heptanoyl-CoA) | h2o + 2,6-dimethyl-trans-2-heptenoyl coenzyme a ⇌ 3(s)-hydroxy-2(s),6-dimethyl-heptanoyl-coa | mitochondrion | - | Hadha | -
3-hydroxyacyl-CoA dehydrogenase (dimethyl-heptanoyl-CoA) | NAD+ + 3(s)-hydroxy-2(s),6-dimethyl-heptanoyl-coa → H+ + NADH + 3-oxo-(2s)-methylisocapryloyl-coa | mitochondrion | - | Hadha | -
acetyl-CoA C-acyltransferase (dimethyl-heptanoyl-CoA) | CoA + 3-oxo-(2s)-methylisocapryloyl-coa → propanoyl-coa + 4-methyl-pentanoyl-coa | mitochondrion | - | Scp2 or Scp2d1 | -
acyl-CoA dehydrogenase (methyl-pentanoyl-CoA) | FAD + 4-methyl-pentanoyl-coa → FADH2 + 4-methyl-trans-2-pentenoyl coenzyme a | mitochondrion | - | Acadl or Acadvl or Acad9 | -
3-hydroxyacyl-CoA dehydratase (methyl-pentanoyl-CoA) | h2o + 4-methyl-trans-2-pentenoyl coenzyme a ⇌ 3(s)-hydroxy-4-methyl-pentanoyl-coa | mitochondrion | - | Hadha | -
3-hydroxyacyl-CoA dehydrogenase (methyl-pentanoyl-CoA) | NAD+ + 3(s)-hydroxy-4-methyl-pentanoyl-coa → H+ + NADH + 3-oxo-4-methyl-pentanoyl-coa | mitochondrion | - | Hadha | -
acetyl-CoA C-acyltransferase (methyl-pentanoyl-CoA) | CoA + 3-oxo-4-methyl-pentanoyl-coa → acetyl-coa + isobutyryl-coa | mitochondrion | - | Acaa2 or Hadhb | -
RE3186M | FAD + 4-methyl-pentanoyl coenzyme a ⇌ FADH2 + 4-methyl-trans-2-pentenoyl coenzyme a | mitochondrion | - | Acadm or Acadl or Acadsb or Acad11 | -
Enoyl Coenzyme A Hydratase | h2o + 4-methyl-trans-2-pentenoyl coenzyme a ⇌ 3(s)-hydroxy-4-methyl-pentanoyl coenzyme a | mitochondrion | - | Echs1 or Hadha or Ehhadh | -
3-Hydroxyacyl Coenzyme A Dehydrogenase | NAD+ + 3(s)-hydroxy-4-methyl-pentanoyl coenzyme a ⇌ H+ + NADH + 3-oxo-4-methyl-pentanoyl coenzyme a | mitochondrion | - | Hadha or Ehhadh or Hadh or Hsd17b10 or Hadhb | -
Acetyl Coenzyme A C-Acyltransferase | CoA + 3-oxo-(2s)-methylisocapryloyl coenzyme a ⇌ propanoyl-coa + 4-methyl-pentanoyl coenzyme a | mitochondrion | - | Scp2 | -
RE3185M | FAD + 2(s),6-dimethyl-heptanoyl coenzyme a ⇌ FADH2 + 2,6-dimethyl-trans-2-heptenoyl coenzyme a | mitochondrion | - | Acadm or Acadl or Acadsb or Acad11 | -
Enoyl Coenzyme A Hydratase | h2o + 2,6-dimethyl-trans-2-heptenoyl coenzyme a ⇌ 3(s)-hydroxy-2(s),6-dimethyl-heptanoyl coenzyme a | mitochondrion | - | Echs1 or Hadha or Ehhadh | -
3-Hydroxyacyl Coenzyme A Dehydrogenase | NAD+ + 3(s)-hydroxy-2(s),6-dimethyl-heptanoyl coenzyme a ⇌ H+ + NADH + 3-oxo-(2s)-methylisocapryloyl coenzyme a | mitochondrion | - | Hadha or Ehhadh or Hadh or Hsd17b10 or Hadhb | -
3-Hydroxyacyl Coenzyme A Dehydrogenase | NAD+ + 3(s)-hydroxy-4(r),8-dimethyl-nonanoyl coenzyme a ⇌ H+ + NADH + 3-oxo-4(r),8-dimethyl-nonanoyl-coa | mitochondrion | - | Hadha or Ehhadh or Hadh or Hsd17b10 or Hadhb | -
RE3184M | FAD + 4,8 dimethylnonanoyl-coa ⇌ FADH2 + 4(r),8-dimethyl-trans-2-nonenoyl coenzyme a | mitochondrion | - | Acadm or Acadl or Acadsb or Acad11 | -
Enoyl Coenzyme A Hydratase | h2o + 4(r),8-dimethyl-trans-2-nonenoyl coenzyme a ⇌ 3(s)-hydroxy-4(r),8-dimethyl-nonanoyl coenzyme a | mitochondrion | - | Echs1 or Hadha or Ehhadh | -
Beta oxidation of long chain fatty acid | h2o + CoA + NAD+ + FAD + 4,8 dimethylnonanoyl-coa → acetyl-coa + H+ + NADH + FADH2 + 2,6 dimethylheptanoyl-coa | mitochondrion | - | Acadm or Acadl or (Acadvl and Hadha and Hadhb and Decr1 and Eci1) or LOC100773350 or Eci2 | -
Medium-Chain Acyl Coenzyme A Dehydrogenase | FAD + 4,8 dimethylnonanoyl-coa → 2 H+ + FADH2 + 4(r),8-dimethyl-trans-2-nonenoyl coenzyme a | mitochondrion | - | Acadl or Acadm | -
carnitine O-palmitoyltransferase | l-carnitine + eicosatetranoyl coenzyme a ⇌ CoA + eicosatetranoyl carnitine | cytosol | - | Cpt1c or Cpt1b or Cpt1a | -
transport into the mitochondria (carnitine) | eicosatetranoyl carnitine [cytosol] → eicosatetranoyl carnitine [mitochondrion] | several | - | Slc25a20 | -
carnitine fatty-acyl transferase (eicosatetranoyl carnitine) | CoA + eicosatetranoyl carnitine → l-carnitine + eicosatetranoyl coenzyme a | mitochondrion | - | Cpt2 | -
acyl-CoA dehydrogenase (n-3,C20:4) | FAD + eicosatetranoyl coenzyme a → FADH2 + eicosa-2e,8z,11z,14z,17z-pentaenoyl-coa | mitochondrion | - | Acadvl | -
3-hydroxyacyl-CoA dehydratase (n-3,C20:4) | h2o + eicosa-2e,8z,11z,14z,17z-pentaenoyl-coa ⇌ 3(s)-hydroxy-all-cis-8,11,14,17-eicosatetraenoyl-coa | mitochondrion | - | Hadha | -
3-hydroxyacyl-CoA dehydrogenase (n-3,C20:4) | NAD+ + 3(s)-hydroxy-all-cis-8,11,14,17-eicosatetraenoyl-coa → H+ + NADH + 3-oxo-eicosa-8,11,14,17-all-cis-tetraenoyl-coa | mitochondrion | - | Hadha | -
acetyl-CoA C-acyltransferase (n-3,C20:4) | CoA + 3-oxo-eicosa-8,11,14,17-all-cis-tetraenoyl-coa → acetyl-coa + stearidonyl coenzyme a | mitochondrion | - | Acaa2 or Hadhb | -
Beta Oxidation Fatty Acid | h2o + CoA + NAD+ + FAD + eicosatetranoyl coenzyme a → acetyl-coa + H+ + NADH + FADH2 + stearidonyl coenzyme a | mitochondrion | - | (Acadvl or Acadl) and Hadha and Hadhb | -
Enoyl Coenzyme A Hydratase | 9 h2o + 9 CoA + 9 NAD+ + 5 FAD + eicosatetranoyl coenzyme a → 10 acetyl-coa + 9 H+ + 9 NADH + 5 FADH2 | mitochondrion | - | Hsd17b10 or Acadvl or Acadl or Acadm or Echs1 or Hadhb or Acaa2 or Acad9 | -
Succ->C4Dcc | l-carnitine + succinyl coenzyme a ⇌ CoA + succinyl carnitine | cytosol | - | Cpt1a or Cpt1b or Cpt1c | -
carnitine O-palmitoyltransferase | l-carnitine + hexacosanoyl coa n c260coa c47h82n7o17p3s ⇌ CoA + hexacosanoyl carnitine | cytosol | - | Cpt1c or Cpt1b or Cpt1a | -
transport into the mitochondria (carnitine) | hexacosanoyl carnitine [cytosol] → hexacosanoyl carnitine [mitochondrion] | several | - | Slc25a20 | -
carnitine transferase | CoA + hexacosanoyl carnitine → l-carnitine + hexacosanoyl-coa (n-c26:0coa) | mitochondrion | - | Cpt2 | -
Carnitine O-Palmitoyltransferase | CoA + tridecanoylcarnitine ⇌ l-carnitine + tridecanoyl coenzyme a | cytosol | - | Cpt1a or Cpt1c or Cpt1b | -
Carnitine O-Palmitoyltransferase | CoA + tetradecanoylcarnitine ⇌ l-carnitine + tetradecanoyl-coa (n-c14:0coa) | cytosol | - | Cpt1a or Cpt1c or Cpt1b | -
Carnitine O-Palmitoyltransferase | 2 H+ + l-carnitine + 9e-tetradecenoyl coenzyme a ⇌ CoA + tetradecanoylcarnitine | cytosol | - | Cpt1a or Cpt1c or Cpt1b | -
Production of Myristoylcarnitine | l-carnitine + tetradecanoyl-coa (n-c14:0coa) ⇌ CoA + tetradecanoylcarnitine | cytosol | - | Cpt1b or Cpt1a or Cpt1c or Cpt2 | -
transport into the mitochondria (carnitine) | tetradecanoylcarnitine [cytosol] → tetradecanoylcarnitine [mitochondrion] | several | - | Slc25a20 | -
Carnitine O-Palmitoyltransferase | l-carnitine + cis-7-tetradecenoyl-CoA ⇌ CoA + tetradecenoylcarnitine(7) | cytosol | - | Cpt1a or Cpt1c or Cpt1b | -
Carnitine O-Palmitoyltransferase | l-carnitine + (5Z)-tetradecenoyl-CoA(4-) ⇌ CoA + tetradecenoylcarnitine(9) | cytosol | - | Cpt1a or Cpt1c or Cpt1b | -
Carnitine O-Palmitoyltransferase | CoA + Vaccenyl carnitine ⇌ l-carnitine + cis-vaccenoyl CoA | cytosol | - | Cpt1a or Cpt1c or Cpt1b | -
Carnitine O-Palmitoyltransferase | l-carnitine + (7Z)-octadecenoyl-CoA ⇌ CoA + octadecenoylcarnitine(11) | cytosol | - | Cpt1a or Cpt1c or Cpt1b | -
Carnitine O-Palmitoyltransferase | CoA + nonadecanoylcarnitine ⇌ l-carnitine + nonadecanoyl coenzyme a | cytosol | - | Cpt1a or Cpt1c or Cpt1b | -
Long-Chain-Fatty-Acid Coenzyme A Ligase | atp c10h12n5o13p3 + CoA + nonadecanoic acid ⇌ amp c10h12n5o7p + diphosphate + nonadecanoyl coenzyme a | cytosol | - | Acsl4 or Acsbg1 or Acsl3 or Acsbg2 or Slc27a2 or Acsl1 or Acsl6 or Acsl5 | -
Palmitoyl Coenzyme A Hydrolase | h2o + nonadecanoyl coenzyme a → H+ + CoA + nonadecanoic acid | cytosol | - | LOC100753222 or LOC100753824 or Acot7 or Baat or LOC100756541 or Them5 or Them4 or LOC100772859 or LOC100773433 or LOC118238884 | -
Very-Long-Chain 3-Oxoacyl Coenzyme A Synthase | H+ + malonyl coa c24h33n7o19p3s + nonadecanoyl coenzyme a → co2 + CoA + 3-oxoheneicosanoyl coenzyme a | cytosol | - | Elovl5 or Elovl1 or Elovl4 or Elovl3 or Elovl7 or LOC100763438 or Elovl2 | -
Very-Long-Chain 3-Oxoacyl Coenzyme A Reductase | H+ + NADPH + 3-oxoheneicosanoyl coenzyme a → NADP+ + 3-hydroxyheneicosanoyl coenzyme a | cytosol | - | Hsd17b12 | -
Very-Long-Chain (3R)-3-Hydroxyacyl Coenzyme A Dehydratase | 3-hydroxyheneicosanoyl coenzyme a → h2o + (2e)-heneicosenoyl coenzyme a | cytosol | - | Hacd3 or Higd2a or Hacd1 or Hacd4 or Hacd2 | -
Very-Long-Chain Enoyl Coenzyme A Reductase | H+ + NADPH + (2e)-heneicosenoyl coenzyme a → NADP+ + heneicosanoyl coenzyme a | cytosol | - | Tecr or Tecrl | -
Long-Chain-Fatty-Acid Coenzyme A Ligase | atp c10h12n5o13p3 + CoA + heneicosanoic acid ⇌ amp c10h12n5o7p + diphosphate + heneicosanoyl coenzyme a | cytosol | - | Acsl4 or Acsbg1 or Acsl3 or Acsbg2 or Slc27a2 or Acsl1 or Acsl6 or Acsl5 | -
Palmitoyl Coenzyme A Hydrolase | h2o + heneicosanoyl coenzyme a → H+ + CoA + heneicosanoic acid | cytosol | - | LOC100753222 or LOC100753824 or Acot7 or Baat or LOC100756541 or Them5 or Them4 or LOC100772859 or LOC100773433 or LOC118238884 | -
Carnitine O-Palmitoyltransferase | CoA + heneicosanoylcarnitine ⇌ l-carnitine + heneicosanoyl coenzyme a | cytosol | - | Cpt1a or Cpt1c or Cpt1b | -
Carnitine O-Palmitoyltransferase | l-carnitine + 13z-eicosenoyl coenzyme a ⇌ CoA + eicosenoylcarnitine(7) | cytosol | - | Cpt1a or Cpt1c or Cpt1b | -
Carnitine O-Palmitoyltransferase | l-carnitine + 11-cis-eicosenoyl-coa ⇌ CoA + eicosenoylcarnitine(9) | cytosol | - | Cpt1a or Cpt1c or Cpt1b | -
Carnitine O-Palmitoyltransferase | l-carnitine + 9z-eicosenoyl coenzyme a ⇌ CoA + eicosenoylcarnitine(11) | cytosol | - | Cpt1a or Cpt1c or Cpt1b | -
Carnitine O-Palmitoyltransferase | l-carnitine + 8z,11z-eicosadienoyl coenzyme a ⇌ CoA + 8z,11z-eicosadienoylcarnitine | cytosol | - | Cpt1a or Cpt1c or Cpt1b | -
Carnitine O-Palmitoyltransferase | l-carnitine + 5z,8z,11z-eicosatrienoyl coenzyme a ⇌ CoA + 5z,8z,11z-eicosatrienoylcarnitine | cytosol | - | Cpt1a or Cpt1c or Cpt1b | -
Carnitine O-Palmitoyltransferase | CoA + docosanoylcarnitine ⇌ l-carnitine + docosanoyl coenzyme a | cytosol | - | Cpt1a or Cpt1c or Cpt1b | -
Carnitine O-Palmitoyltransferase | l-carnitine + Docosenoyl-CoA ⇌ CoA + docosenoylcarnitine | cytosol | - | Cpt1a or Cpt1c or Cpt1b | -
Carnitine O-Palmitoyltransferase | l-carnitine + 11z-docosenoyl coenzyme a ⇌ CoA + docosenoylcarnitine(11) | cytosol | - | Cpt1a or Cpt1c or Cpt1b | -
Carnitine O-Palmitoyltransferase | CoA + octadecatrienoylcarnitine ⇌ l-carnitine + (9Z,12Z,15Z-Octadecatrienoyl) coenzyme A | cytosol | - | Cpt1a or Cpt1c or Cpt1b | -
Carnitine O-Palmitoyltransferase | l-carnitine + 11z,14z,17z-eicosatrienoyl coenzyme a ⇌ CoA + 11z,14z,17z-eicosatrienoylcarnitine | cytosol | - | Cpt1a or Cpt1c or Cpt1b | -
Carnitine O-Palmitoyltransferase | l-carnitine + 13z,16z,19z-docosatrienoyl coenzyme a ⇌ CoA + 13z,16z,19z-docosatrienoylcarnitine | cytosol | - | Cpt1a or Cpt1c or Cpt1b | -
Carnitine O-Palmitoyltransferase | l-carnitine + all-cis-10,13,16,19-docosatetraenoyl-coa ⇌ CoA + 10z,13z,16z,19z-docosatetraenoylcarnitine | cytosol | - | Cpt1a or Cpt1c or Cpt1b | -
Carnitine O-Palmitoyltransferase | l-carnitine + cis,cis-11,14-eicosadienoyl-coa ⇌ CoA + 11z,14z-eicosadienoylcarnitine | cytosol | - | Cpt1a or Cpt1c or Cpt1b | -
Carnitine O-Palmitoyltransferase | l-carnitine + 13z,16z-docosadienoyl coenzyme a ⇌ H+ + CoA + 13z,16z-docosadienoylcarnitine | cytosol | - | Cpt1a or Cpt1c or Cpt1b | -
Carnitine O-Palmitoyltransferase | l-carnitine + cis,cis,cis-10,13,16-docosatrienoyl-coa ⇌ CoA + 10z,13z,16z-docosatrienoylcarnitine | cytosol | - | Cpt1a or Cpt1c or Cpt1b | -
carnitine fatty-acyl transferase | l-carnitine + heptadecanoyl coa ⇌ CoA + heptadecanoyl carnitine | cytosol | - | Cpt1c or Cpt1b or Cpt1a | -
heptadecanoate transport into the mitochondria | heptadecanoyl carnitine [cytosol] → heptadecanoyl carnitine [mitochondrion] | several | - | Slc25a20 | -
heptadecanoate transport into the mitochondria | CoA + heptadecanoyl carnitine → l-carnitine + heptadecanoyl coa | mitochondrion | - | Cpt2 | -
acyl-CoA dehydrogenase (n-C17:0) | FAD + heptadecanoyl coa → FADH2 + (2e)-heptadecenoyl-coa | mitochondrion | - | Acadm or Acadl or Acadvl or Acad9 | -
3-hydroxyacyl-CoA dehydratase (n-C17:0) | h2o + (2e)-heptadecenoyl-coa → 3-hydroxyheptadecanoyl-coa | mitochondrion | - | Hadha | -
3-hydroxyacyl-CoA dehydrogenase (n-C17:0) | NAD+ + 3-hydroxyheptadecanoyl-coa → H+ + NADH + 3-oxoheptadecanoyl-coa | mitochondrion | - | Hsd17b10 or Hadha or Hadh | -
acetyl-CoA C-acyltransferase (n-C17:0) | CoA + 3-oxoheptadecanoyl-coa → acetyl-coa + pentadecanoyl coenzyme a | mitochondrion | - | Acaa2 or Hadhb | -
acyl-CoA dehydrogenase (n-C15:0) | FAD + pentadecanoyl coenzyme a → FADH2 + (2e)-pentadecenoyl coenzyme a | mitochondrion | - | Acadm or Acadl or Acadvl or Acad9 | -
3-hydroxyacyl-CoA dehydratase (n-C15:0) | h2o + (2e)-pentadecenoyl coenzyme a → 3-hydroxypentadecanoyl coenzyme a | mitochondrion | - | Hadha | -
3-hydroxyacyl-CoA dehydrogenase (n-C15:0) | NAD+ + 3-hydroxypentadecanoyl coenzyme a → H+ + NADH + 3-oxoisopentadecanoyl-CoA(4-) | mitochondrion | - | Hadha or Hadh | -
acetyl-CoA C-acyltransferase (n-C15:0) | CoA + 3-oxoisopentadecanoyl-CoA(4-) → acetyl-coa + tridecanoyl coenzyme a | mitochondrion | - | Hadha or Hadhb or Acaa2 | -
acyl-CoA dehydrogenase (n-C13:0) | FAD + tridecanoyl coenzyme a → FADH2 + (2e)-tridecenoyl-coa | mitochondrion | - | Acadm or Acadl or Acadvl or Acad9 | -
3-hydroxyacyl-CoA dehydratase (n-C13:0) | h2o + (2e)-tridecenoyl-coa → 3-hydroxytridecanoyl-coa | mitochondrion | - | Hadha or Echs1 | -
3-hydroxyacyl-CoA dehydrogenase (n-C13:0) | NAD+ + 3-hydroxytridecanoyl-coa → H+ + NADH + 3-oxotridecanoyl-coa | mitochondrion | - | Hsd17b10 or Hadha or Hadh | -
acetyl-CoA C-acyltransferase (n-C13:0) | CoA + 3-oxotridecanoyl-coa → acetyl-coa + undecanoyl coenzyme a | mitochondrion | - | Hadha or Hadhb or Acaa2 | -
acyl-CoA dehydrogenase (n-C11:0) | FAD + undecanoyl coenzyme a → FADH2 + (2e)-undecenoyl-coa | mitochondrion | - | Acadm or Acadl or Acadvl or Acad9 | -
3-hydroxyacyl-CoA dehydratase (n-C11:0) | h2o + (2e)-undecenoyl-coa → 3-hydroxyundecanoyl-coa | mitochondrion | - | Hadha or Echs1 | -
3-hydroxyacyl-CoA dehydrogenase (n-C11:0) | NAD+ + 3-hydroxyundecanoyl-coa → H+ + NADH + 3-oxoundecanoyl-coa | mitochondrion | - | Hsd17b10 or Hadha or Hadh | -
acetyl-CoA C-acyltransferase (n-C11:0) | CoA + 3-oxoundecanoyl-coa → acetyl-coa + nonanoyl coenzyme a | mitochondrion | - | Acaa2 or Hadhb | -
acyl-CoA dehydrogenase (n-C9:0) | FAD + nonanoyl coenzyme a → FADH2 + (2e)-nonenoyl-coa | mitochondrion | - | Acadm or Acadl or Acadvl or Acad9 | -
3-hydroxyacyl-CoA dehydratase (n-C9:0) | h2o + (2e)-nonenoyl-coa → (3R)-hydroxynonanoyl-CoA | mitochondrion | - | Hadha | -
3-hydroxyacyl-CoA dehydrogenase (n-C9:0) | NAD+ + (3R)-hydroxynonanoyl-CoA → H+ + NADH + 3-oxononanoyl-coa | mitochondrion | - | Hadha or Hadh | -
acetyl-CoA C-acyltransferase (n-C9:0) | CoA + 3-oxononanoyl-coa → acetyl-coa + heptanoyl coenzyme a | mitochondrion | - | Acaa2 or Hadhb | -
acyl-CoA dehydrogenase (n-C7:0) | FAD + heptanoyl coenzyme a → FADH2 + (2e)-heptenoyl-coa | mitochondrion | - | Acadm or Acadl or Acadvl or Acad9 | -
3-hydroxyacyl-CoA dehydratase (n-C7:0) | h2o + (2e)-heptenoyl-coa → 3-hydroxyheptanoyl-coa | mitochondrion | - | Hadha | -
3-hydroxyacyl-CoA dehydrogenase (n-C7:0) | NAD+ + 3-hydroxyheptanoyl-coa → H+ + NADH + 3-oxoheptanoyl-coa | mitochondrion | - | Hadha or Hadh | -
acetyl-CoA C-acyltransferase (n-C7:0) | CoA + 3-oxoheptanoyl-coa → acetyl-coa + pentanoyl coenzyme a | mitochondrion | - | Acaa2 or Hadhb | -
acyl-CoA dehydrogenase (n-C5:0) | FAD + pentanoyl coenzyme a → FADH2 + (2e)-pentenoyl-coa | mitochondrion | - | Acadm or Acadl or Acadvl or Acad9 | -
3-hydroxyacyl-CoA dehydratase (n-C5:0) | h2o + (2e)-pentenoyl-coa → (S)-3-hydroxypentanoyl-CoA | mitochondrion | - | Hadha | -
3-hydroxyacyl-CoA dehydrogenase (n-C5:0) | NAD+ + (S)-3-hydroxypentanoyl-CoA → H+ + NADH + 3-oxopentanoyl-coa | mitochondrion | - | Hadha or Hadh | -
acetyl-CoA C-acyltransferase (n-C5:0) | CoA + 3-oxopentanoyl-coa → acetyl-coa + propanoyl-coa | mitochondrion | - | Acaa2 or Hadhb | -
Enoyl Coenzyme A Hydratase | h2o + (2e)-heptadecenoyl-coa → 3-hydroxyheptadecanoyl-coa | mitochondrion | - | Hadha or Echs1 | -
Beta oxidation of long chain fatty acid (odd chain) | h2o + CoA + NAD+ + FAD + heptadecanoyl coa → acetyl-coa + H+ + NADH + FADH2 + pentadecanoyl coenzyme a | mitochondrion | - | (Acadl or Acadvl or Acad9) and Hadha and Hadhb | -
Dehydrogenation of Heptadecanoyl Coa | FAD + heptadecanoyl coa → FADH2 + trans-2-heptadecenoyl-CoA(4-) | mitochondrion | - | Acadl | -
Hydrolysis of Heptadecenoyl Coa | h2o + trans-2-heptadecenoyl-CoA(4-) → CoA + H+ + trans-delta-2-heptadecanoic acid | mitochondrion | - | LOC100753522 or Acot7 or LOC100761464 or Acot13 | -
carnitine O-palmitoyltransferase | l-carnitine + Lignoceroyl coenzyme A ⇌ CoA + Tetracosanoyl-carnitine | cytosol | - | Cpt1c or Cpt1b or Cpt1a | -
transport into the mitochondria (carnitine) | Tetracosanoyl-carnitine [cytosol] → Tetracosanoyl-carnitine [mitochondrion] | several | - | Slc25a20 | -
transport into the mitochondria (carnitine) | CoA + Tetracosanoyl-carnitine → l-carnitine + Lignoceroyl coenzyme A | mitochondrion | - | Cpt2 | -
RE0579 | h2o + Lignoceroyl coenzyme A ⇌ CoA + H+ + lignocerate; tetracosanoic acid | mitochondrion | - | LOC100772859 or Acot7 | -
carnitine O-palmitoyltransferase | l-carnitine + 6Z,9Z-octadecadienoyl-CoA ⇌ CoA + linoelaidyl carnitine | cytosol | - | Cpt1b or Cpt1a or Cpt1c | -
transport into the mitochondria (carnitine) | linoelaidyl carnitine [cytosol] → linoelaidyl carnitine [mitochondrion] | several | - | Slc25a20 | -
carnitine transferase | CoA + linoelaidyl carnitine → l-carnitine + 6Z,9Z-octadecadienoyl-CoA | mitochondrion | - | Cpt2 | -
acyl-CoA dehydrogenase (n-6,C18:2) | FAD + 6Z,9Z-octadecadienoyl-CoA → FADH2 + trans,trans,trans-2,9,12-octadecatrienoyl-coa | mitochondrion | - | Acadm or Acadl or Acadvl or Acad9 | -
3-hydroxyacyl-CoA dehydratase (n-6,C18:2) | h2o + trans,trans,trans-2,9,12-octadecatrienoyl-coa → (3S)-3-Hydroxylinoleoyl-CoA | mitochondrion | - | Hadha | -
3-hydroxyacyl-CoA dehydrogenase (n-6,C18:2) | NAD+ + (3S)-3-Hydroxylinoleoyl-CoA → H+ + NADH + 3-oxo-(9E,12E)-octadecadienoyl-CoA | mitochondrion | - | Hsd17b10 or Hadha or Hadh | -
acetyl-CoA C-acyltransferase (n-6,C18:2) | CoA + 3-oxo-(9E,12E)-octadecadienoyl-CoA → acetyl-coa + trans7,10-hexadecadienoyl coenzyme a | mitochondrion | - | Acaa2 or Hadhb | -
acyl-CoA dehydrogenase (n-6,C16:2) | FAD + trans7,10-hexadecadienoyl coenzyme a → FADH2 + trans,trans,trans-2,7,10-hexadecatrienoyl-coa | mitochondrion | - | Acadm or Acadl or Acadvl or Acad9 | -
3-hydroxyacyl-CoA dehydratase (n-6,C16:2) | h2o + trans,trans,trans-2,7,10-hexadecatrienoyl-coa → (S)-3-Hydroxy-7Z,10Z-Hexadecadienoyl-CoA | mitochondrion | - | Hadha | -
3-hydroxyacyl-CoA dehydrogenase (n-6,C16:2) | NAD+ + (S)-3-Hydroxy-7Z,10Z-Hexadecadienoyl-CoA → H+ + NADH + 3-Oxo-7Z,10Z-Hexadecadienoyl-CoA | mitochondrion | - | Hsd17b10 or Hadha or Hadh | -
acetyl-CoA C-acyltransferase (n-6,C16:2) | CoA + 3-Oxo-7Z,10Z-Hexadecadienoyl-CoA → acetyl-coa + trans5,8tetradecadienoyl coenzyme a | mitochondrion | - | Acaa2 or Hadhb | -
acyl-CoA dehydrogenase (n-6,C14:2) | FAD + trans5,8tetradecadienoyl coenzyme a → FADH2 + trans,trans,trans-2,5,8-tetradecatrienoyl-coa | mitochondrion | - | Acadm or Acadl or Acadvl or Acad9 | -
3-hydroxyacyl-CoA dehydratase (n-6,C14:2) | h2o + trans,trans,trans-2,5,8-tetradecatrienoyl-coa → (S)-3-hydroxy-(5E,8E)-tetradecadienoyl-CoA | mitochondrion | - | Hadha | -
3-hydroxyacyl-CoA dehydrogenase (n-6,C14:2) | NAD+ + (S)-3-hydroxy-(5E,8E)-tetradecadienoyl-CoA → H+ + NADH + (S)-3-hydroxy-(5E,8E)-tetradecadienoyl-CoA | mitochondrion | - | Hsd17b10 or Hadha or Hadh | -
acetyl-CoA C-acyltransferase (n-6,C14:2) | CoA + (S)-3-hydroxy-(5E,8E)-tetradecadienoyl-CoA → acetyl-coa + trans 3,6 dodecadienoyl coenzyme a | mitochondrion | - | Acaa2 or Hadhb | -
Dodecenoyl-CoA isomerase (n-6,C12:2) | trans 3,6 dodecadienoyl coenzyme a ⇌ trans 2,6 dodecadienoyl coenzyme a | mitochondrion | - | Eci1 | -
3-hydroxyacyl-CoA dehydratase (n-6,C12:1) | h2o + trans 2,6 dodecadienoyl coenzyme a → (3s)-3-hydroxydodec-cis-6-enoyl-coa | mitochondrion | - | Hadha | -
Hydrolysis of Trans7, 10-Hexadecadienoylcoa to 7Z, 10Z-Hexadecadienoic Acid | h2o + trans7,10-hexadecadienoyl coenzyme a → CoA + H+ + 7z,10z-hexadecadienoic acid | mitochondrion | - | Acot13 | -
3-hydroxyacyl-CoA dehydrogenase (n-6,C18:2) | NAD+ + (3S)-3-Hydroxylinoleoyl-CoA → H+ + NADH + 3-oxolinoleoyl-coa; 3-oxo-(9z,12z)-9,12-octadecadienoyl coa | mitochondrion | - | Hadha | -
acetyl-CoA C-acyltransferase (n-6,C18:2) | CoA + 3-oxolinoleoyl-coa; 3-oxo-(9z,12z)-9,12-octadecadienoyl coa → acetyl-coa + cis,cis-palmito-7,10-dienoyl coenzyme a | mitochondrion | - | Acaa2 or Hadhb | -
Beta oxidation of fatty acid | h2o + CoA + NAD+ + FAD + cis,cis-palmito-7,10-dienoyl coenzyme a → acetyl-coa + H+ + NADH + FADH2 + cis,cis-myristo-5,8-dienoyl coenzyme a | mitochondrion | - | (Acadvl or Acadl) and Hadha and Hadhb | -
acyl-CoA dehydrogenase (n-6,C16:2) | FAD + cis,cis-palmito-7,10-dienoyl coenzyme a → FADH2 + trans,cis,cis-2,7,10-hexadecatrienoyl-coa | mitochondrion | - | Acadl or Acadvl or Acad9 | -
3-hydroxyacyl-CoA dehydratase (n-6,C16:2) | h2o + trans,cis,cis-2,7,10-hexadecatrienoyl-coa ⇌ (3S)-3-Hydroxy-cis,cis-palmito-7,10-dienoyl-CoA | mitochondrion | - | Hadha | -
3-hydroxyacyl-CoA dehydrogenase (n-6,C16:2) | NAD+ + (3S)-3-Hydroxy-cis,cis-palmito-7,10-dienoyl-CoA → H+ + NADH + 3-oxo-(7Z,10Z)-hexadecadienoyl-CoA | mitochondrion | - | Hadha | -
acetyl-CoA C-acyltransferase (n-6,C16:2) | CoA + 3-oxo-(7Z,10Z)-hexadecadienoyl-CoA → acetyl-coa + cis,cis-myristo-5,8-dienoyl coenzyme a | mitochondrion | - | Acaa2 or Hadhb | -
3-hydroxyacyl-CoA dehydratase (n-6,C18:2) | h2o + trans,cis,cis-2,9,12-octadecatrienoyl coenzyme a ⇌ (3S)-3-Hydroxylinoleoyl-CoA | mitochondrion | - | Hadha | -
Enoyl Coenzyme A Hydratase | 8 h2o + 8 CoA + 8 NAD+ + 6 FAD + 6Z,9Z-octadecadienoyl-CoA → 9 acetyl-coa + 8 H+ + 8 NADH + 6 FADH2 | mitochondrion | - | Hsd17b10 or Acadvl or Acadl or Acadm or Echs1 or Hadhb or Acaa2 or Acad9 | -
Palmitoyl-CoA:L-carnitine O-palmitoyltransferase Fatty acid metabolism EC:2.3.1.21 | l-carnitine + linoleic coenzyme a ⇌ CoA + linoleyl carnitine | cytosol | - | Cpt1c or Cpt1b or Cpt1a | -

Subsystem: FATTY ACID METABOLISM